AGORA2 Staphylococcus aureus subsp aureus Mu50 omega: Glycerophospholipid metabolism (part 1 of 2)
Organism: Staphylococcus aureus subsp aureus Mu50 omega
160 reactions and 22 genes.

reaction | equation | compartment | EC | gene rule | PMID
AIHPDCOATA: 14-methyl-hexa-decanoyl-ACP[acyl-carrier-protein] transferase | 14-methyl-hexa-decanoyl-ACP + Coenzyme A <=> acyl carrier protein + fa12coa,Anteiso-C17:0 CoA Anteisoheptadecanoyl-CoA | cytosol | 2.3.1.180 | C59_RS06580 | -
2MBCOATA: 2-methylbutanoyl-CoA[acyl-carrier-protein] transferase | 2-methylbutanoyl-CoA(4-) + acyl carrier protein <=> 2-methylbutanoyl-ACP,2-methylbutyryl-ACP + Coenzyme A | cytosol | 2.3.1.180 | C59_RS06580 | -
AIPDCOATA: 12-methyl-tetra-decanoyl-ACP[acyl-carrier-protein] transferase | 12-methyl-tetra-decanoyl-ACP + Coenzyme A <=> acyl carrier protein + fa4coa,Anteiso-C15:0 CoA Anteisopentadecanoyl-CoA | cytosol | 2.3.1.180 | C59_RS06580 | -
IBCOATA: 2-methylpropionyl-CoA[acyl-carrier-protein] transferase | acyl carrier protein + isobutyryl-CoA(4-) <=> 2-methylpropionyl-ACP,isobutyryl-ACP + Coenzyme A | cytosol | 2.3.1.180 | C59_RS06580 | -
IHDCOATA: 14-methyl-pentadecanoyl-ACP[acyl-carrier-protein] transferase | 14-methyl-pentadecanoyl-ACP + Coenzyme A <=> acyl carrier protein + fa6coa,Iso-C16:0 CoA Isohexadecanoyl-CoA | cytosol | 2.3.1.180 | C59_RS06580 | -
IHPDCOATA: 15-methyl-hexa-decanoyl-ACP[acyl-carrier-protein] transferase | 15-methyl-hexa-decanoyl-ACP + Coenzyme A <=> acyl carrier protein + fa11coa, Iso-C17:0 CoA Isoheptadecanoyl-CoA | cytosol | 2.3.1.180 | C59_RS06580 | -
IPDCOATA: 13-methyl-tetra-decanoyl-ACP[acyl-carrier-protein] transferase | 13-methyl-tetra-decanoyl-ACP + Coenzyme A <=> acyl carrier protein + fa3coa,Iso-C15:0 CoA Isopentadecanoyl-CoA | cytosol | 2.3.1.180 | C59_RS06580 | -
ITDCOATA: 12-methyl-tridecanoyl-ACP[acyl-carrier-protein] transferase | 12-methyl-tridecanoyl-ACP + Coenzyme A <=> acyl carrier protein + fa1coa,Iso-C14:0 CoA Isotetradecanoyl-CoA | cytosol | 2.3.1.180 | C59_RS06580 | -
IVCOATA: 3-methylbutanoyl-CoA[acyl-carrier-protein] transferase | acyl carrier protein + Isovaleryl-CoA <=> 3-methylbutanoyl-ACP,isovaleryl-ACP + Coenzyme A | cytosol | 2.3.1.180 | C59_RS06580 | -
PMTCOATA: hexadecanoyl-ACP[acyl-carrier-protein] transferase | Coenzyme A + Palmitoyl-ACP (n-C16:0ACP) <=> acyl carrier protein + Palmitoyl-CoA (n-C16:0CoA) | cytosol | 2.3.1.180 | C59_RS06580 | -
STCOATA: stearyl-ACP[acyl-carrier-protein] transferase | Coenzyme A + Octadecanoyl-ACP (n-C18:0ACP) <=> acyl carrier protein + Stearoyl-CoA (n-C18:0CoA) | cytosol | 2.3.1.180 | C59_RS06580 | -
TDCOATA: tetradecanoyl-ACP[acyl-carrier-protein] transferase | Coenzyme A + Myristoyl-ACP (n-C14:0ACP) <=> acyl carrier protein + Tetradecanoyl-CoA (n-C14:0CoA) | cytosol | 2.3.1.180 | C59_RS06580 | -
ACOAAGPAT140: myristoyl-1-acylglycerol-3-phosphate O-acyltransferase | 1-tetradecanoyl-sn-glycerol 3-phosphate + Tetradecanoyl-CoA (n-C14:0CoA) => Coenzyme A + 1,2-ditetradecanoyl-sn-glycerol 3-phosphate | cytosol | 2.3.1.51 | C59_RS09275 | -
DASYN140: CDP-diacylglycerol synthetase (n-C14:0) | CTP + proton + 1,2-ditetradecanoyl-sn-glycerol 3-phosphate => CDP-1,2-ditetradecanoylglycerol + Diphosphate | cytosol | 2.7.7.41 | C59_RS06755 | -
PGSA140: Phosphatidylglycerol synthase (n-C14:0) | CDP-1,2-ditetradecanoylglycerol + Glycerol 3-phosphate => CMP + proton + Phosphatidylglycerophosphate (ditetradecanoyl, n-C14:0) | cytosol | 2.7.8.5 | C59_RS06865 | -
ACOAAGPAT180: stearoyl-1-acylglycerol-3-phosphate O-acyltransferase | 1-octadecanoyl-sn-glycerol 3-phosphate + Stearoyl-CoA (n-C18:0CoA) => Coenzyme A + 1,2-dioctadecanoyl-sn-glycerol 3-phosphate | cytosol | 2.3.1.51 | C59_RS09275 | -
DASYN180: CDP-diacylglycerol synthetase (n-C18:0) | CTP + proton + 1,2-dioctadecanoyl-sn-glycerol 3-phosphate => CDP-1,2-dioctadecanoylglycerol + Diphosphate | cytosol | 2.7.7.41 | C59_RS06755 | -
PGSA180: Phosphatidylglycerol synthase (n-C18:0) | CDP-1,2-dioctadecanoylglycerol + Glycerol 3-phosphate => CMP + proton + Phosphatidylglycerophosphate (dioctadecanoyl, n-C18:0) | cytosol | 2.7.8.5 | C59_RS06865 | -
PGPP180: phosphatidylglycerol phosphate phosphatase (n-C18:0) | Water + Phosphatidylglycerophosphate (dioctadecanoyl, n-C18:0) => Phosphatidylglycerol (dioctadecanoyl, n-C18:0) + hydrogenphosphate | cytosol | 3.1.3.27 | - | -
CLPNS180: stearoyl-cardiolipin synthase | 2 Phosphatidylglycerol (dioctadecanoyl, n-C18:0) <=> cardiolipin (tetraoctadecanoyl, n-C18:0) + Glycerol | cytosol | 2.7.8.- | C59_RS11475 or C59_RS07070 | -
CLPNS140: myristoyl-cardiolipin synthase | 2 Phosphatidylglycerol (ditetradecanoyl, n-C14:0) <=> cardiolipin (tetratetradecanoyl, n-C14:0) + Glycerol | cytosol | 2.7.8.- | C59_RS07070 or C59_RS11475 | -
CLPNS160: palmitoyl-cardiolipin synthase | 2 Phosphatidylglycerol (dihexadecanoyl, n-C16:0) <=> cardiolipin (tetrahexadecanoyl, n-C16:0) + Glycerol | cytosol | 2.7.8.- | C59_RS11475 or C59_RS07070 | -
CLPNSAI15: anteisopentadecanoyl-cardiolipin synthase | 2 Phosphatidylglycerol (12-methyl-tetradecanoyl, anteiso-C15) <=> cardiolipin (12-methyl-tetradecanoyl, anteiso-C15) + Glycerol | cytosol | 2.7.8.- | C59_RS07070 or C59_RS11475 | -
CLPNSAI17: anteisoheptadecanoyl-cardiolipin synthase | 2 Phosphatidylglycerol (14-methyl-hexadecanoyl, anteiso-C17) <=> cardiolipin (14-methyl-hexadecanoyl, anteiso-C17) + Glycerol | cytosol | 2.7.8.- | C59_RS07070 or C59_RS11475 | -
CLPNSI14: isotetradecanoyl-cardiolipin synthase | 2 Phosphatidylglycerol (12-methyltridecanoyl, iso-C14) <=> cardiolipin (12-methyl-tridecanoyl, iso-C14) + Glycerol | cytosol | 2.7.8.- | C59_RS11475 or C59_RS07070 | -
CLPNSI15: isopentadecanoyl-cardiolipin synthase | 2 Phosphatidylglycerol (13-methyltetradecanoyl, iso-C15) <=> cardiolipin (13-methyl-tetradecanoyl, iso-C15) + Glycerol | cytosol | 2.7.8.- | C59_RS11475 or C59_RS07070 | -
CLPNSI16: isohexadecanoyl-cardiolipin synthase | 2 Phosphatidylglycerol (14-methylpentadecanoyl, iso-C16) <=> cardiolipin (14-methyl-pentadecanoyl, iso-C16) + Glycerol | cytosol | 2.7.8.- | C59_RS11475 or C59_RS07070 | -
CLPNSI17: isoheptadecanoyl-cardiolipin synthase | 2 Phosphatidylglycerol (15-methyl-hexadecanoyl, iso-C17) <=> cardiolipin (15-methyl-hexadecanoyl, iso-C17) + Glycerol | cytosol | 2.7.8.- | C59_RS11475 or C59_RS07070 | -
GLYK: Glycerol Kinase | ATP + Glycerol => ADP + Glycerol 3-phosphate + proton | cytosol | 2.7.1.30 | C59_RS06945 | -
G3PAT120: glycerol-3-phosphate acyltransferase (C12:0) | Dodecanoyl-ACP (n-C12:0ACP) + Glycerol 3-phosphate => 1-acyl-sn-glycerol 3-phosphate(2-) + acyl carrier protein | cytosol | 2.3.1.15 | C59_RS07260 and C59_RS06575 | -
AGPAT120: 1-tetradecanoyl-sn-glycerol 3-phosphate O-acyltransferase (n-C12:0) | 1-acyl-sn-glycerol 3-phosphate(2-) + Dodecanoyl-ACP (n-C12:0ACP) => acyl carrier protein + 1,2-didodecanoyl-sn-glycerol 3-phosphate | cytosol | 2.3.1.51 | C59_RS09275 | -
DASYN120: CDP-diacylglycerol synthetase (n-C12:0) | CTP + proton + 1,2-didodecanoyl-sn-glycerol 3-phosphate => CDP-1,2-didodecanoylglycerol + Diphosphate | cytosol | 2.7.7.41 | C59_RS06755 | -
PGSA120: Phosphatidylglycerol synthase (n-C12:0) | CDP-1,2-didodecanoylglycerol + Glycerol 3-phosphate => CMP + proton + Phosphatidylglycerophosphate (didodecanoyl, n-C12:0) | cytosol | 2.7.8.5 | C59_RS06865 | -
LPLIPAL1A120: Lysophospholipase L1 (2-acylglycerophosphotidate, n-C12:0) | 1-acyl-sn-glycerol 3-phosphate(2-) + Water => laurate + Glycerol 3-phosphate + proton | cytosol | 3.1.1.5 | C59_RS06955 or C59_RS09480 | -
G3PAT140: glycerol-3-phosphate acyltransferase (C14:0) | Glycerol 3-phosphate + Myristoyl-ACP (n-C14:0ACP) => 1-tetradecanoyl-sn-glycerol 3-phosphate + acyl carrier protein | cytosol | 2.3.1.15 | C59_RS07260 and C59_RS06575 | -
AGPAT140: 1-tetradecanoyl-sn-glycerol 3-phosphate O-acyltransferase (n-C14:0) | 1-tetradecanoyl-sn-glycerol 3-phosphate + Myristoyl-ACP (n-C14:0ACP) => acyl carrier protein + 1,2-ditetradecanoyl-sn-glycerol 3-phosphate | cytosol | 2.3.1.51 | C59_RS09275 | -
LPLIPAL1A140: Lysophospholipase L1 (2-acylglycerophosphotidate, n-C14:0) | 1-tetradecanoyl-sn-glycerol 3-phosphate + Water => Glycerol 3-phosphate + proton + tetradecanoate (n-C14:0) | cytosol | 3.1.1.5 | C59_RS09480 or C59_RS06955 | -
G3PAT141: glycerol-3-phosphate acyltransferase (C14:1) | Glycerol 3-phosphate + cis-tetradec-7-enoyl-[acyl-carrier protein] (n-C14:1) => 1-tetradec-7-enoyl-sn-glycerol 3-phosphate + acyl carrier protein | cytosol | 2.3.1.15 | C59_RS07260 and C59_RS06575 | -
AGPAT141: 1-tetradec-7-enoyl-sn-glycerol 3-phosphate O-acyltransferase (n-C14:1) | 1-tetradec-7-enoyl-sn-glycerol 3-phosphate + cis-tetradec-7-enoyl-[acyl-carrier protein] (n-C14:1) => acyl carrier protein + 1,2-ditetradec-7-enoyl-sn-glycerol 3-phosphate | cytosol | 2.3.1.51 | C59_RS09275 | -
DASYN141: CDP-diacylglycerol synthetase (n-C14:1) | CTP + proton + 1,2-ditetradec-7-enoyl-sn-glycerol 3-phosphate => CDP-1,2-ditetradec-7-enoylglycerol + Diphosphate | cytosol | 2.7.7.41 | C59_RS06755 | -
PGSA141: Phosphatidylglycerol synthase (n-C14:1) | CDP-1,2-ditetradec-7-enoylglycerol + Glycerol 3-phosphate => CMP + proton + Phosphatidylglycerophosphate (ditetradec-7-enoyl, n-C14:1) | cytosol | 2.7.8.5 | C59_RS06865 | -
LPLIPAL1A141: Lysophospholipase L1 (2-acylglycerophosphotidate, n-C14:1) | 1-tetradec-7-enoyl-sn-glycerol 3-phosphate + Water => Glycerol 3-phosphate + proton + tetradecenoate (n-C14:1) | cytosol | 3.1.1.5 | C59_RS06955 or C59_RS09480 | -
G3PAT160: glycerol-3-phosphate acyltransferase (C16:0) | Glycerol 3-phosphate + Palmitoyl-ACP (n-C16:0ACP) => 1-hexadecanoyl-sn-glycerol 3-phosphate + acyl carrier protein | cytosol | 2.3.1.15 | C59_RS07260 and C59_RS06575 | -
ACOAAGPAT160: palmitoyl-1-acylglycerol-3-phosphate O-acyltransferase | 1-hexadecanoyl-sn-glycerol 3-phosphate + Palmitoyl-CoA (n-C16:0CoA) => Coenzyme A + 1,2-dihexadecanoyl-sn-glycerol 3-phosphate | cytosol | 2.3.1.51 | C59_RS09275 | -
DASYN160: CDP-diacylglycerol synthetase (n-C16:0) | CTP + proton + 1,2-dihexadecanoyl-sn-glycerol 3-phosphate => CDP-1,2-dihexadecanoylglycerol + Diphosphate | cytosol | 2.7.7.41 | C59_RS06755 | -
PGSA160: Phosphatidylglycerol synthase (n-C16:0) | CDP-1,2-dihexadecanoylglycerol + Glycerol 3-phosphate => CMP + proton + Phosphatidylglycerophosphate (dihexadecanoyl, n-C16:0) | cytosol | 2.7.8.5 | C59_RS06865 | -
AGPAT160: 1-hexadecanoyl-sn-glycerol 3-phosphate O-acyltransferase (n-C16:0) | 1-hexadecanoyl-sn-glycerol 3-phosphate + Palmitoyl-ACP (n-C16:0ACP) => acyl carrier protein + 1,2-dihexadecanoyl-sn-glycerol 3-phosphate | cytosol | 2.3.1.51 | C59_RS09275 | -
LPLIPAL1A160: Lysophospholipase L1 (2-acylglycerophosphotidate, n-C16:0) | 1-hexadecanoyl-sn-glycerol 3-phosphate + Water => Glycerol 3-phosphate + proton + Hexadecanoate (n-C16:0) | cytosol | 3.1.1.5 | C59_RS06955 or C59_RS09480 | -
G3PAT161: glycerol-3-phosphate acyltransferase (C16:1) | Glycerol 3-phosphate + cis-hexadec-9-enoyl-[acyl-carrier protein] (n-C16:1) => 1-hexadec-9-enoyl-sn-glycerol 3-phosphate + acyl carrier protein | cytosol | 2.3.1.15 | C59_RS07260 and C59_RS06575 | -
AGPAT161: 1-hexadec-7-enoyl-sn-glycerol 3-phosphate O-acyltransferase (n-C16:1) | 1-hexadec-9-enoyl-sn-glycerol 3-phosphate + cis-hexadec-9-enoyl-[acyl-carrier protein] (n-C16:1) => acyl carrier protein + 1,2-dihexadec-9-enoyl-sn-glycerol 3-phosphate | cytosol | 2.3.1.51 | C59_RS09275 | -
DASYN161: CDP-diacylglycerol synthetase (n-C16:1) | CTP + proton + 1,2-dihexadec-9-enoyl-sn-glycerol 3-phosphate => CDP-1,2-dihexadec-9-enoylglycerol + Diphosphate | cytosol | 2.7.7.41 | C59_RS06755 | -
PGSA161: Phosphatidylglycerol synthase (n-C16:1) | CDP-1,2-dihexadec-9-enoylglycerol + Glycerol 3-phosphate => CMP + proton + Phosphatidylglycerophosphate (dihexadec-9-enoyl, n-C16:1) | cytosol | 2.7.8.5 | C59_RS06865 | -
LPLIPAL1A161: Lysophospholipase L1 (2-acylglycerophosphotidate, n-C16:1) | 1-hexadec-9-enoyl-sn-glycerol 3-phosphate + Water => Glycerol 3-phosphate + proton + Hexadecenoate (n-C16:1) | cytosol | 3.1.1.5 | C59_RS06955 or C59_RS09480 | -
G3PAT180: glycerol-3-phosphate acyltransferase (C18:0) | Glycerol 3-phosphate + Octadecanoyl-ACP (n-C18:0ACP) => 1-octadecanoyl-sn-glycerol 3-phosphate + acyl carrier protein | cytosol | 2.3.1.15 | C59_RS07260 and C59_RS06575 | -
AGPAT180: 1-octadecanoyl-sn-glycerol 3-phosphate O-acyltransferase (n-C18:0) | 1-octadecanoyl-sn-glycerol 3-phosphate + Octadecanoyl-ACP (n-C18:0ACP) => acyl carrier protein + 1,2-dioctadecanoyl-sn-glycerol 3-phosphate | cytosol | 2.3.1.51 | C59_RS09275 | -
PAPA180: Phosphatidate phosphatase (n-C18:0) | Water + 1,2-dioctadecanoyl-sn-glycerol 3-phosphate => 1,2-Diacyl-sn-glycerol (dioctadecanoyl, n-C18:0) + hydrogenphosphate | cytosol | 3.1.3.4 | - | -
DAGK180: diacylglycerol kinase (n-C18:0) | 1,2-Diacyl-sn-glycerol (dioctadecanoyl, n-C18:0) + ATP => ADP + proton + 1,2-dioctadecanoyl-sn-glycerol 3-phosphate | cytosol | 2.7.1.107 | C59_RS08435 | -
LPLIPAL1A180: Lysophospholipase L1 (2-acylglycerophosphotidate, n-C18:0) | 1-octadecanoyl-sn-glycerol 3-phosphate + Water => Glycerol 3-phosphate + proton + octadecanoate (n-C18:0) | cytosol | 3.1.1.5 | C59_RS06955 or C59_RS09480 | -
G3PAT181: glycerol-3-phosphate acyltransferase (C18:1) | Glycerol 3-phosphate + cis-octadec-11-enoyl-[acyl-carrier protein] (n-C18:1) => 1-octadec-11-enoyl-sn-glycerol 3-phosphate + acyl carrier protein | cytosol | 2.3.1.15 | C59_RS06575 and C59_RS07260 | -
AGPAT181: 1-octadec-7-enoyl-sn-glycerol 3-phosphate O-acyltransferase (n-C18:1) | 1-octadec-11-enoyl-sn-glycerol 3-phosphate + cis-octadec-11-enoyl-[acyl-carrier protein] (n-C18:1) => acyl carrier protein + 1,2-dioctadec-11-enoyl-sn-glycerol 3-phosphate | cytosol | 2.3.1.51 | C59_RS09275 | -
DASYN181: CDP-diacylglycerol synthetase (n-C18:1) | CTP + proton + 1,2-dioctadec-11-enoyl-sn-glycerol 3-phosphate => CDP-1,2-dioctadec-11-enoylglycerol + Diphosphate | cytosol | 2.7.7.41 | C59_RS06755 | -
PGSA181: Phosphatidylglycerol synthase (n-C18:1) | CDP-1,2-dioctadec-11-enoylglycerol + Glycerol 3-phosphate => CMP + proton + Phosphatidylglycerophosphate (dioctadec-11-enoyl, n-C18:1) | cytosol | 2.7.8.5 | C59_RS06865 | -
LPLIPAL1A181: Lysophospholipase L1 (2-acylglycerophosphotidate, n-C18:1) | 1-octadec-11-enoyl-sn-glycerol 3-phosphate + Water => Glycerol 3-phosphate + proton + octadecenoate (n-C18:1) | cytosol | 3.1.1.5 | C59_RS06955 or C59_RS09480 | -
G3PATAI15: anteisopentadecanoyl-glycerol-3-phosphate O-acyltransferase | fa4coa,Anteiso-C15:0 CoA Anteisopentadecanoyl-CoA + Glycerol 3-phosphate + proton => 1-anteisopentadecanoyl-sn-glycerol 3-phosphate (12-methyl-tetradecanoyl, anteiso-C15) + Coenzyme A | cytosol | 2.3.1.15 | C59_RS06575 and C59_RS07260 | -
ACOAAGPATAI15: anteisopentadecanoyl-1-acylglycerol-3-phosphate O-acyltransferase | 1-anteisopentadecanoyl-sn-glycerol 3-phosphate (12-methyl-tetradecanoyl, anteiso-C15) + fa4coa,Anteiso-C15:0 CoA Anteisopentadecanoyl-CoA => Coenzyme A + proton + 1,2-dianteisopentadecanoyl-sn-glycerol 3-phosphate (12-methyl-tetradecanoyl, anteiso-C15) | cytosol | 2.3.1.51 | C59_RS09275 | -
DASYNAI15: anteisopentadecanoyl-phosphatidate cytidylyltransferase | CTP + proton + 1,2-dianteisopentadecanoyl-sn-glycerol 3-phosphate (12-methyl-tetradecanoyl, anteiso-C15) => CDP-1,2-dianteisopentadecanoylglycerol (12-methyl-tetradecanoyl, anteiso-C15) + Diphosphate | cytosol | 2.7.7.41 | C59_RS06755 | -
PGSAAI15: anteisopentadecanoyl-CDPdiacylglycerolsn-glycerol-3-phosphate 3-phosphatidyltransferase | CDP-1,2-dianteisopentadecanoylglycerol (12-methyl-tetradecanoyl, anteiso-C15) + Glycerol 3-phosphate => CMP + proton + Phosphatidylglycerophosphate (12-methyl-tetradecanoyl, anteiso-C15) | cytosol | 2.7.8.5 | C59_RS06865 | -
G3PATAI17: anteisoheptadecanoyl-glycerol-3-phosphate O-acyltransferase | fa12coa,Anteiso-C17:0 CoA Anteisoheptadecanoyl-CoA + Glycerol 3-phosphate => 1-anteisoheptadecanoyl-sn-glycerol 3-phosphate (14-methyl-hexadecanoyl, anteiso-C17) + Coenzyme A | cytosol | 2.3.1.15 | C59_RS07260 and C59_RS06575 | -
ACOAAGPATAI17: anteisoheptadecanoyl-1-acylglycerol-3-phosphate O-acyltransferase | 1-anteisoheptadecanoyl-sn-glycerol 3-phosphate (14-methyl-hexadecanoyl, anteiso-C17) + fa12coa,Anteiso-C17:0 CoA Anteisoheptadecanoyl-CoA => Coenzyme A + 1,2-dianteisoheptadecanoyl-sn-glycerol 3-phosphate (14-methyl-hexadecanoyl, anteiso-C17) | cytosol | 2.3.1.51 | C59_RS09275 | -
DASYNAI17: anteisoheptadecanoyl-phosphatidate cytidylyltransferase | CTP + proton + 1,2-dianteisoheptadecanoyl-sn-glycerol 3-phosphate (14-methyl-hexadecanoyl, anteiso-C17) => CDP-1,2-dianteisoheptadecanoylglycerol (14-methyl-hexadecanoyl, anteiso-C17) + Diphosphate | cytosol | 2.7.7.41 | C59_RS06755 | -
PGSAAI17: anteisoheptadecanoyl-CDPdiacylglycerolsn-glycerol-3-phosphate 3-phosphatidyltransferase | CDP-1,2-dianteisoheptadecanoylglycerol (14-methyl-hexadecanoyl, anteiso-C17) + Glycerol 3-phosphate => CMP + proton + Phosphatidylglycerophosphate (14-methyl-hexadecanoyl, anteiso-C17) | cytosol | 2.7.8.5 | C59_RS06865 | -
PGPPAI17: anteisoheptadecanoyl-Phosphatidylglycerophosphate phosphohydrolase | Water + Phosphatidylglycerophosphate (14-methyl-hexadecanoyl, anteiso-C17) => Phosphatidylglycerol (14-methyl-hexadecanoyl, anteiso-C17) + hydrogenphosphate | cytosol | 3.1.3.27 | - | -
PSSAAI17: anteisoheptadecanoyl-CDPdiacylglycerol-serine O-phosphatidyltransferase | CDP-1,2-dianteisoheptadecanoylglycerol (14-methyl-hexadecanoyl, anteiso-C17) + L-serine => CMP + proton + Phosphatidylserine (14-methyl-hexadecanoyl, anteiso-C17) | cytosol | 2.7.8.8 | - | -
PSDAI17: anteisoheptadecanoyl-phosphatidylserine decarboxylase | proton + Phosphatidylserine (14-methyl-hexadecanoyl, anteiso-C17) => Carbon dioxide + Phosphatidylethanolamine (14-methyl-hexadecanoyl, anteiso-C17) | cytosol | 4.1.1.65 | - | -
PAAI17P: anteisoheptadecanoyl-phosphatidic acid phosphatase | Water + 1,2-dianteisoheptadecanoyl-sn-glycerol 3-phosphate (14-methyl-hexadecanoyl, anteiso-C17) => 1,2-Dianteisoheptadecanoyl-sn-glycerol + hydrogenphosphate | cytosol | 3.1.3.4 | - | -
AIHDUDPMG: anteisoheptadecanoyl-UDP-glucosyltransferase (monoglucosyl) | 1,2-Dianteisoheptadecanoyl-sn-glycerol + UDPglucose <=> proton + Monoglucosyl-1,2 dianteisoheptadecanoylglycerol + UDP | cytosol | - | C59_RS05415 | -
AIHDUPDG: anteisoheptadecanoyl-UDP-glucosyltransferase (diglucosyl) | Monoglucosyl-1,2 dianteisoheptadecanoylglycerol + UDPglucose <=> Diglucosyl-1,2 dianteisoheptadecanoylglycerol + proton + UDP | cytosol | - | C59_RS05415 | -
IAHDGK: anteisoheptadecanoyl-Diacylglycerol kinase | 1,2-Dianteisoheptadecanoyl-sn-glycerol + ATP => ADP + proton + 1,2-dianteisoheptadecanoyl-sn-glycerol 3-phosphate (14-methyl-hexadecanoyl, anteiso-C17) | cytosol | 2.7.1.107 | C59_RS08435 | -
G3PATI14: isotetradecanoyl-glycerol-3-phosphate O-acyltransferase | Glycerol 3-phosphate + proton + fa1coa,Iso-C14:0 CoA Isotetradecanoyl-CoA => 1-isotetradecanoyl-sn-glycerol 3-phosphate (12-methyl-tridecanoyl, iso-C14) + Coenzyme A | cytosol | 2.3.1.15 | C59_RS06575 and C59_RS07260 | -
ACOAAGPATI14: isotetradecanoyl-1-acylglycerol-3-phosphate O-acyltransferase | 1-isotetradecanoyl-sn-glycerol 3-phosphate (12-methyl-tridecanoyl, iso-C14) + fa1coa,Iso-C14:0 CoA Isotetradecanoyl-CoA => Coenzyme A + proton + 1,2-diisotetradecanoyl-sn-glycerol 3-phosphate (12-methyl-tridecanoyl, iso-C14) | cytosol | 2.3.1.51 | C59_RS09275 | -
DASYNI14: isotetradecanoyl-phosphatidate cytidylyltransferase | CTP + proton + 1,2-diisotetradecanoyl-sn-glycerol 3-phosphate (12-methyl-tridecanoyl, iso-C14) => CDP-1,2-diisotetradecanoylglycerol (12-methyl-tridecanoyl, iso-C14) + Diphosphate | cytosol | 2.7.7.41 | C59_RS06755 | -